One subsystem of L_lactis_310 (DriesClose/Validation-PaRMMoSaHN), a genome-scale metabolic model of an organism or community that the file does not name: 36 reactions and 6 genes.

1. (3R)-3-Hydroxybutanoyl-[acyl-carrier-protein] hydro-lyase, EC 4.2.1.59, 4.2.1.58, 4.2.1.60, 4.2.1.61
   (R)-3-Hydroxybutanoyl-[acyl-carrier protein] => H2O + But-2-enoyl-[acyl-carrier protein]  (cytosol)
   Genes: MAHDIM_03190 or MAHDIM_04635

2. 3-hydroxyacyl-[acyl-carrier-protein] dehydratase (n-C4:0), EC 4.2.1.59, 4.2.1.58, 4.2.1.60, 4.2.1.61
   (R)-3-Hydroxyacyl-[acyl-carrier protein] <=> H2O + But-2-enoyl-[acyl-carrier protein]  (cytosol)
   Genes: MAHDIM_03190 or MAHDIM_04635

3. (3R)-3-Hydroxybutanoyl-[acyl-carrier-protein] hydro-lyase, EC 4.2.1.59, 4.2.1.58, 4.2.1.60, 4.2.1.61
   D-3-Hydroxyhexanoyl-[acp] <=> H2O + (2E)-Hexenoyl-[acp]  (cytosol)
   Genes: MAHDIM_03190 or MAHDIM_04390 or MAHDIM_04635

4. Hexanoyl-[acyl-carrier protein]:oxoacyl- and enoyl-reducing and thioester-hydrolysing), EC 1.3.1.10, 1.3.1.104, 1.3.1.39
   H+ + NADPH + (2E)-Hexenoyl-[acp] => NADP + Hexanoyl-ACP  (cytosol)
   Genes: MAHDIM_03195 or MAHDIM_04390

5. hexanoyl-[acyl-carrier protein]:malonyl-[acyl-carrier-protein] C-acyltransferase (decarboxylating), EC 2.3.1.180
   H+ + Hexanoyl-ACP + Malonyl-acyl-carrierprotein- => CO2 + 3-oxooctanoyl-acp + ACP  (cytosol)
   Genes: MAHDIM_04390 or MAHDIM_04605 or MAHDIM_04625

6. (3R)-3-Hydroxypalmitoyl-[acyl-carrier-protein] hydro-lyase, EC 4.2.1.59, 4.2.1.58, 4.2.1.60, 4.2.1.61
   R-3-hydroxypalmitoyl-acyl-carrierprotein- <=> H2O + (2E)-Hexadecenoyl-[acp]  (cytosol)
   Genes: MAHDIM_03190 or MAHDIM_04390 or MAHDIM_04635

7. trans hexadecenoyl-[acp] reductase (NADPH, B-specific), EC 1.3.1.10, 1.3.1.104, 1.3.1.39
   H+ + NADPH + (2E)-Hexadecenoyl-[acp] <=> NADP + Palmitoyl-ACP  (cytosol)
   Genes: MAHDIM_03195

8. 3-oxoacyl-[acyl-carrier-protein] synthase (n-C18:0), EC 2.3.1.179, 2.3.1.41
   H+ + Malonyl-acyl-carrierprotein- + Palmitoyl-ACP => CO2 + ACP + 3-Oxooctadecanoyl-[acyl-carrier protein]  (cytosol)
   Genes: MAHDIM_04625

9. (3R)-3-Hydroxybutanoyl-[acyl-carrier-protein] hydro-lyase, EC 4.2.1.59, 4.2.1.58, 4.2.1.60, 4.2.1.61
   (R)-3-Hydroxydecanoyl-[acyl-carrier protein] <=> H2O + (2E)-Decenoyl-[acp]  (cytosol)
   Genes: MAHDIM_03190 or MAHDIM_04390 or MAHDIM_04635

10. (3R)-3-Hydroxybutanoyl-[acyl-carrier-protein] hydro-lyase, EC 4.2.1.59, 4.2.1.58, 4.2.1.60, 4.2.1.61
   (R)-3-Hydroxyoctanoyl-[acyl-carrier protein] => H2O + (2E)-Octenoyl-[acp]  (cytosol)
   Genes: MAHDIM_03190 or MAHDIM_04390 or MAHDIM_04635

11. Octanoyl-[acyl-carrier protein]:malonyl-CoA C-acyltransferase(decarboxylating, oxoacyl- and enoyl-reducing and thioester-hydrolysing), EC 1.3.1.10, 1.3.1.104, 1.3.1.39
   H+ + NADPH + (2E)-Octenoyl-[acp] => NADP + Octanoyl-ACP  (cytosol)
   Genes: MAHDIM_03195 or MAHDIM_04390

12. Octanoyl-[acyl-carrier protein]:malonyl-[acyl-carrier-protein] C-acyltransferase (decarboxylating), EC 2.3.1.180
   H+ + Octanoyl-ACP + Malonyl-acyl-carrierprotein- => CO2 + 3-oxodecanoyl-acp + ACP  (cytosol)
   Genes: MAHDIM_04390 or MAHDIM_04605 or MAHDIM_04625

13. (3R)-3-Hydroxypalmitoyl-[acyl-carrier-protein] hydro-lyase, EC 4.2.1.59, 4.2.1.58, 4.2.1.60, 4.2.1.61
   HMA <=> H2O + (2E)-Tetradecenoyl-[acp]  (cytosol)
   Genes: MAHDIM_03190 or MAHDIM_04390 or MAHDIM_04635

14. Tetradecanoyl-[acyl-carrier protein]:malonyl-[acyl-carrier-protein] C-acyltransferase (decarboxylating), EC 2.3.1.180
   H+ + Myristoyl-ACP + Malonyl-acyl-carrierprotein- => CO2 + 3-oxohexadecanoyl-acp + ACP  (cytosol)
   Genes: MAHDIM_04390 or MAHDIM_04605 or MAHDIM_04625

15. butyryl-[acyl-carrier protein]:malonyl-[acyl-carrier-protein] C-acyltransferase (decarboxylating), EC 2.3.1.180
   H+ + Butyryl-ACP + Malonyl-acyl-carrierprotein- => CO2 + 3-Oxohexanoyl-[acp] + ACP  (cytosol)
   Genes: MAHDIM_04390 or MAHDIM_04605 or MAHDIM_04625

16. Decanoyl-[acyl-carrier protein]:malonyl-[acyl-carrier-protein] C-acyltransferase (decarboxylating), EC 2.3.1.180
   H+ + Decanoyl-ACP + Malonyl-acyl-carrierprotein- => CO2 + 3-oxododecanoyl-acp + ACP  (cytosol)
   Genes: MAHDIM_04390 or MAHDIM_04605 or MAHDIM_04625

17. Dodecanoyl-[acyl-carrier protein]: malonyl-CoA C-acyltransferase(decarboxylating, oxoacyl- and enoyl-reducing and thioester-hydrolysing), EC 1.3.1.10, 1.3.1.104, 1.3.1.39
   H+ + NADPH + (2E)-Dodecenoyl-[acp] => NADP + Dodecanoyl-ACP  (cytosol)
   Genes: MAHDIM_03195 or MAHDIM_04390

18. dodecanoyl-[acyl-carrier-protein]:malonyl-[acyl-carrier-protein] C-acyltransferase (decarboxylating), EC 2.3.1.180
   H+ + Dodecanoyl-ACP + Malonyl-acyl-carrierprotein- => CO2 + 3-oxotetradecanoyl-acp + ACP  (cytosol)
   Genes: MAHDIM_04390 or MAHDIM_04605 or MAHDIM_04625

19. Acyl-[acyl-carrier protein]:NADP+ oxidoreductase (A-specific), EC 1.3.1.10, 1.3.1.104, 1.3.1.39
   H+ + NADPH + trans-2,3-Dehydroacyl-[acyl-carrier protein] => NADP + Acyl-[acyl-carrier protein]  (cytosol)
   Genes: MAHDIM_03195

20. (3R)-3-Hydroxypalmitoyl-[acyl-carrier protein] hydro-lyase, EC 4.2.1.59, 4.2.1.58, 4.2.1.60, 4.2.1.61
   R-3-hydroxypalmitoyl-acyl-carrierprotein- <=> H2O + 2-Hexadecenoyl-[acyl-carrier protein]  (cytosol)
   Genes: MAHDIM_03190 or MAHDIM_04635

21. 3-hydroxyacyl-[acyl-carrier-protein] dehydratase (n-C12:1), EC 4.2.1.59, 4.2.1.58, 4.2.1.60, 4.2.1.61
   (R)-3-hydroxy-cis-dodec-5-enoyl-[acyl-carrier protein] => H2O + trans-3-cis-5-dodecenoyl-[acyl-carrier protein]  (cytosol)
   Genes: MAHDIM_03190 or MAHDIM_04635

22. 3-hydroxyacyl-[acyl-carrier-protein] dehydratase (n-C14:1), EC 4.2.1.59, 4.2.1.58, 4.2.1.60, 4.2.1.61
   (R)-3-hydroxy-cis-myristol-7-eoyl-[acyl-carrier protein] => H2O + trans-3-cis-7-myristoleoyl-[acyl-carrier protein]  (cytosol)
   Genes: MAHDIM_03190 or MAHDIM_04635

23. 3-hydroxyacyl-[acyl-carrier-protein] dehydratase (n-C16:1), EC 4.2.1.59, 4.2.1.58, 4.2.1.60, 4.2.1.61
   (R)-3-hydroxy-cis-palm-9-eoyl-[acyl-carrier protein] => H2O + trans-3-cis-9-palmitoleoyl-[acyl-carrier protein]  (cytosol)
   Genes: MAHDIM_03190 or MAHDIM_04635

24. 3-hydroxyacyl-[acyl-carrier-protein] dehydratase (n-C18:0), EC 4.2.1.59, 4.2.1.58, 4.2.1.60, 4.2.1.61
   R-3-Hydroxyoctadecanoyl-acyl-carrierprotein- => H2O + trans-octadec-2-enoyl-[acyl-carrier protein]  (cytosol)
   Genes: MAHDIM_03190 or MAHDIM_04635

25. 3-hydroxyacyl-[acyl-carrier-protein] dehydratase (n-C18:1), EC 4.2.1.59, 4.2.1.58, 4.2.1.60, 4.2.1.61
   (R)-3-hydroxy-cis-vacc-11-enoyl-[acyl-carrier protein] => H2O + trans-3-cis-11-vacceoyl-[acyl-carrier protein]  (cytosol)
   Genes: MAHDIM_03190 or MAHDIM_04635

26. 3-oxoacyl-[acyl-carrier-protein] synthase (n-C12:1), EC 2.3.1.179, 2.3.1.41
   H+ + Malonyl-acyl-carrierprotein- + cis-dec-3-enoyl-[acyl-carrier protein] => CO2 + ACP + 3-oxo-cis-dodec-5-enoyl-[acyl-carrier protein]  (cytosol)
   Genes: MAHDIM_04625

27. 3-oxoacyl-[acyl-carrier-protein] synthase (n-C14:1), EC 2.3.1.179, 2.3.1.41
   H+ + Malonyl-acyl-carrierprotein- + cis-dodec-5-enoyl-[acyl-carrier protein] => CO2 + ACP + 3-oxo-cis-myristol-7-eoyl-[acyl-carrier protein]  (cytosol)
   Genes: MAHDIM_04625

28. 3-oxoacyl-[acyl-carrier-protein] synthase (n-C16:1), EC 2.3.1.179, 2.3.1.41
   H+ + Malonyl-acyl-carrierprotein- + Tetradecenoyl-ACP => CO2 + ACP + 3-oxo-cis-palm-9-eoyl-[acyl-carrier protein]  (cytosol)
   Genes: MAHDIM_04625

29. 3-oxoacyl-[acyl-carrier-protein] synthase (n-C18:1), EC 2.3.1.179, 2.3.1.41
   H+ + Malonyl-acyl-carrierprotein- + Hexadecenoyl-ACP => CO2 + ACP + 3-oxo-cis-vacc-11-enoyl-[acyl-carrier protein]  (cytosol)
   Genes: MAHDIM_04625

30. b-ketoacyl synthetase (Iso-C14:0), EC 2.3.1.179, 2.3.1.41
   12 H+ + 8 NADPH + 4 Malonyl-acyl-carrierprotein- + Iso-C6:0 ACP => 4 H2O + 4 CO2 + 8 NADP + 4 ACP + Iso-C14:0 ACP  (cytosol)
   Genes: MAHDIM_04625

31. b-ketoacyl synthetase (Iso-C15:0), EC 2.3.1.179, 2.3.1.41
   12 H+ + 8 NADPH + 4 Malonyl-acyl-carrierprotein- + Iso-C7:0 ACP => 4 H2O + 4 CO2 + 8 NADP + 4 ACP + iso-C15:0 ACP  (cytosol)
   Genes: MAHDIM_04625

32. b-ketoacyl synthetase (C15:0), EC 2.3.1.179, 2.3.1.41
   15 H+ + 10 NADPH + 5 Malonyl-acyl-carrierprotein- + Fatty Acid (n-C5:0 ACP) => 5 H2O + 5 CO2 + 10 NADP + 5 ACP + pentadecanoyl-ACP (n-C15:0ACP)  (cytosol)
   Genes: MAHDIM_04625

33. b-ketoacyl synthetase (Iso-C16:0), EC 2.3.1.179, 2.3.1.41
   15 H+ + 10 NADPH + 5 Malonyl-acyl-carrierprotein- + Iso-C6:0 ACP => 5 H2O + 5 CO2 + 10 NADP + 5 ACP + Iso-C16:0 ACP  (cytosol)
   Genes: MAHDIM_04625

34. b-ketoacyl synthetase (C17:0), EC 2.3.1.179, 2.3.1.41
   18 H+ + 12 NADPH + 6 Malonyl-acyl-carrierprotein- + Fatty Acid (n-C5:0 ACP) => 6 H2O + 6 CO2 + 12 NADP + 6 ACP + heptadecanoyl-ACP (n-C17:0ACP)  (cytosol)
   Genes: MAHDIM_04625

35. MALONYL-ACPDECARBOX-RXN, EC 2.3.1.179, 2.3.1.41
   H+ + Malonyl-acyl-carrierprotein- => CO2 + Acetyl-ACP  (cytosol)
   Genes: MAHDIM_04625

36. Acyl-[acyl-carrier-protein]:malonyl-[acyl-carrier-protein] C-acyltransferase (decarboxylating), EC 2.3.1.180
   H+ + Malonyl-acyl-carrierprotein- + Acetyl-ACP => CO2 + Acetoacetyl-ACP + ACP  (cytosol)
   Genes: MAHDIM_04390 or MAHDIM_04605 or MAHDIM_04625

Subsystem: octanoyl-[acyl-carrier protein] biosynthesis (mitochondria, yeast)